LLm1 (Chrats-Melkonian/mi_cheese): Nucleotides
Organism: an organism or community that the file does not name
3 reactions and 2 genes.
The model file names no subsystems; reactions are grouped by the subsystem or pathway that their identifiers have in BiGG, VMH, KEGG or MetaCyc, so a group may be only a fragment of its pathway.

reaction | equation | compartment | EC | gene rule | PMID
Adenylate kinase (d form) | DAMP + DATP ⇌ 2 DADP | cytosol | - | CHCC10675_ID_38_65 | -
Adenylate kinase | CMP + CTP ⇌ 2 CDP | cytosol | - | - | -
Sulfate adenylyltransferase | ATP + H+ + Sulfate → Adenosine 5'-phosphosulfate + Diphosphate | cytosol | 2.7.7.4 | CHCC10675_ID_16_20 | -